Model Exported from COBRA Toolbox (hongzhonglu/yeast_GEM_multi_omics_analysis): Transport [c, er]
Organism: Saccharomyces cerevisiae S288C
27 reactions and 3 genes.

reaction | equation | compartment | EC | gene rule | PMID
r_1562: 1D-myo-inositol 1-phosphate transport | 1D-myo-inositol 1-phosphate (s_0127) <=> 1D-myo-inositol 1-phosphate (s_0126) | cytoplasm | - | - | -
r_1645: ADP transport | ADP (s_0394) <=> ADP (s_0395) | cytoplasm | - | - | -
r_1661: ATP transport | ATP (s_0434) <=> ATP (s_0435) | cytoplasm | - | - | -
r_1691: CO2 transport | carbon dioxide (s_0456) <=> carbon dioxide (s_0457) | cytoplasm | - | - | -
r_1698: coenzyme A transport | coenzyme A (s_0529) <=> coenzyme A (s_0530) | cytoplasm | - | - | -
r_1748: dolichol phosphate transport | dolichyl phosphate (s_0645) <=> dolichyl phosphate (s_0646) | cytoplasm | - | - | -
r_1754: ergosta-5,6,22,24,(28)-tetraen-3beta-ol transport | ergosta-5,7,22,24(28)-tetraen-3beta-ol (s_0662) <=> ergosta-5,7,22,24(28)-tetraen-3beta-ol (s_0663) | cytoplasm | - | - | -
r_1758: ergosterol transport | ergosterol (s_0667) <=> ergosterol (s_0666) | cytoplasm | - | - | -
r_1825: H+ diffusion | H+ (s_0794) <=> H+ (s_0795) | cytoplasm | - | - | -
r_1833: hexacosanoyl-CoA transport | hexacosanoyl-CoA (s_0816) <=> hexacosanoyl-CoA (s_0817) | cytoplasm | - | - | -
r_1932: mannan transport | mannan (s_1107) <=> mannan (s_1108) | cytoplasm | - | - | -
r_1963: NADP(+) transport | NADP(+) (s_1207) <=> NADP(+) (s_1208) | cytoplasm | - | - | -
r_1964: NADPH transport | NADPH (s_1212) <=> NADPH (s_1213) | cytoplasm | - | - | -
r_1977: O2 transport | oxygen (s_1275) <=> oxygen (s_1276) | cytoplasm | - | - | -
r_1995: palmitoyl-CoA transport | palmitoyl-CoA (s_1302) <=> palmitoyl-CoA (s_1303) | cytoplasm | - | - | -
r_2053: squalene transport | squalene (s_1447) <=> squalene (s_1448) | cytoplasm | - | - | -
r_2054: squalene-2,3-epoxide transport | (S)-2,3-epoxysqualene (s_0038) <=> (S)-2,3-epoxysqualene (s_0037) | cytoplasm | - | - | -
r_2063: tetracosanoyl-CoA transport | tetracosanoyl-CoA (s_1479) <=> tetracosanoyl-CoA (s_1480) | cytoplasm | - | - | -
r_2094: water diffusion | H2O (s_0803) <=> H2O (s_0804) | cytoplasm | - | AQY2 or AQY1 | -
r_4055: long-chain base transport | long-chain base backbone (s_3726) => long-chain base backbone (s_3727) | cytoplasm | - | - | -
r_4056: long-chain base phosphate transport | long-chain base phosphate backbone (s_3728) => long-chain base phosphate backbone (s_3729) | cytoplasm | - | - | -
r_4181: Manganese-transporting ATPase 1 (EC 3.6.3.-) | ATP + H2O + Mn(2+) <=> ADP + H+ + phosphate + Mn(2+) | cytoplasm | - | SPF1 | -
r_4602: acetate transport | acetate (s_0362) <=> acetate (s_0363) | cytoplasm | - | - | -
r_4606: O-phosphoethanolamine transport | H+ (s_0794) + O-phosphoethanolamine (s_1239) <=> H+ (s_0795) + O-phosphoethanolamine (s_1240) | cytoplasm | - | - | -
r_4616: UMP transport | UMP (s_1545) <=> UMP (s_3781) | cytoplasm | - | - | -
r_4618: glutathione transport | glutathione (s_0750) <=> glutathione (s_3831) | cytoplasm | - | - | -
r_4627: UDP-D-glucose transport | UDP-D-glucose (s_1543) <=> UDP-D-glucose (s_4015) | cytoplasm | - | - | -